A KEGG organism pathway
Organism: Legionella pneumophila Paris (serogroup 1) (Prokaryotes > Bacteria > other Gammaproteobacteria > Legionella)
Projected from a reference pathway through KEGG orthologs, so not all of it need apply to this organism.

Reaction sequence 1:
1. Glycine + Lipoylprotein <=> [Protein]-S8-aminomethyldihydrolipoyllysine + CO2 (R03425, EC 1.4.4.2). Catalysed by glycine cleavage system P protein (glycine dehydrogenase) subunit 1: gcsA (lpp0130); glycine cleavage system P protein (glycine dehydrogenase) subunit 2: gcsB (lpp0128).
2. [Protein]-S8-aminomethyldihydrolipoyllysine + Tetrahydrofolate <=> Dihydrolipoylprotein + 5,10-Methylenetetrahydrofolate + Ammonia (R04125, EC 2.1.2.10). Catalysed by glycine cleavage system T protein (aminomethyltransferase): gcvT (lpp0132).
3. Dihydrolipoylprotein => Lipoylprotein. Dihydrolipoylprotein + NAD+ <=> Lipoylprotein + NADH + H+ (R03815, EC 1.8.1.4). Catalysed by dihydrolipoyl dehydrogenase: lpd (lpp1459).
4. From the substrate of step 2: Glycine + Tetrahydrofolate => Ammonia + 5,10-Methylenetetrahydrofolate. Glycine + Tetrahydrofolate + NAD+ <=> 5,10-Methylenetetrahydrofolate + Ammonia + CO2 + NADH + H+ (R01221, EC 1.4.1.27). Catalysed by glycine cleavage system P protein (glycine dehydrogenase) subunit 1: gcsA; glycine cleavage system P protein (glycine dehydrogenase) subunit 2: gcsB; dihydrolipoyl dehydrogenase: lpd; glycine cleavage system T protein (aminomethyltransferase): gcvT; glycine cleavage system H protein: gcvH (lpp0131).

Reaction sequence 2 (genes listed for only part of it):
1. L-Aspartate => 4-Phospho-L-aspartate. ATP + L-Aspartate <=> ADP + 4-Phospho-L-aspartate (R00480, EC 2.7.2.4). Catalysed by bifunctional diaminopimelate decarboxylase / aspartate kinase: lysAC (lpp1774).
2. 4-Phospho-L-aspartate => L-Aspartate 4-semialdehyde. L-Aspartate 4-semialdehyde + Orthophosphate + NADP+ <=> 4-Phospho-L-aspartate + NADPH + H+ (R02291, EC 1.2.1.11). Catalysed by aspartate-semialdehyde dehydrogenase: asd (lpp2250).
3. L-Aspartate 4-semialdehyde <=> L-Homoserine. Reaction R01773 or R01775. No gene is listed for this step.
4. L-Homoserine => O-Phospho-L-homoserine. Reaction R01771. No gene is listed for this step.
5. O-Phospho-L-homoserine => L-Threonine. O-Phospho-L-homoserine + H2O <=> L-Threonine + Orthophosphate (R01466, EC 4.2.3.1). Catalysed by threonine synthase: thrC (lpp1613).

Further reactions:
  Glycine <=> L-Serine. 5,10-Methylenetetrahydrofolate + Glycine + H2O <=> Tetrahydrofolate + L-Serine (R00945, EC 2.1.2.1). Catalysed by glycine hydroxymethyltransferase: glyA (lpp0791).
  L-Serine => Pyruvate. L-Serine <=> Pyruvate + Ammonia (R00220, EC 4.3.1.17). Catalysed by L-serine dehydratase: sdhL (lpp0854).
  3-Phosphonooxypyruvate <=> O-Phospho-L-serine. O-Phospho-L-serine + 2-Oxoglutarate <=> 3-Phosphonooxypyruvate + L-Glutamate (R04173, EC 2.6.1.52). Catalysed by phosphoserine aminotransferase: serC (lpp1373).
  Betaine aldehyde => Betaine. Betaine aldehyde + NAD+ + H2O <=> Betaine + NADH + 2 H+ (R02565, EC 1.2.1.8). Catalysed by betaine-aldehyde dehydrogenase: lpp0308.
  Betaine aldehyde => Betaine. Betaine aldehyde + NADP+ + H2O <=> Betaine + NADPH + 2 H+ (R02566, EC 1.2.1.8). Catalysed by betaine-aldehyde dehydrogenase: lpp0308.
  Glycine <=> L-2-Amino-3-oxobutanoic acid. Acetyl-CoA + Glycine <=> CoA + L-2-Amino-3-oxobutanoic acid (R00371, EC 2.3.1.29). Catalysed by glycine C-acetyltransferase: kbl (lpp0756).
  Aminoacetone => Methylglyoxal. Aminoacetone + H2O + Oxygen <=> Methylglyoxal + Ammonia + Hydrogen peroxide (R02529, EC 1.4.3.21). Catalysed by primary-amine oxidase: lpp2979.
  L-Threonine => L-2-Amino-3-oxobutanoic acid. L-Threonine + NAD+ <=> L-2-Amino-3-oxobutanoic acid + NADH + H+ (R01465, EC 1.1.1.103). Catalysed by threonine 3-dehydrogenase: tdh (lpp0757).
  L-Serine => Phosphatidylserine. CDP-diacylglycerol + L-Serine <=> CMP + Phosphatidylserine (R01800, EC 2.7.8.8). Catalysed by CDP-diacylglycerol---serine O-phosphatidyltransferase: pssA (lpp0539).
  L-Serine => L-Tryptophan. L-Serine + Indoleglycerol phosphate <=> L-Tryptophan + D-Glyceraldehyde 3-phosphate + H2O (R02722, EC 4.2.1.20). Catalysed by tryptophan synthase alpha chain: trpA (lpp1269); tryptophan synthase beta chain: trpB (lpp1268).
  2-Phospho-D-glycerate <=> 3-Phospho-D-glycerate (R01518, EC 5.4.2.12). Catalysed by 2,3-bisphosphoglycerate-independent phosphoglycerate mutase: gpmI (lpp0563).

The pathway described above: Glycine, serine and threonine metabolism - Legionella pneumophila Paris (serogroup 1)
KEGG pathway lpp00260
Class: Metabolism > Amino acid metabolism

Modules complete in this genome:
  Glycine cleavage system (M00621)
